pentose phosphate pathway (non-oxidative branch) in an organism or community that the file does not name
Subsystem of CA (cumbof/muODE), a genome-scale metabolic model of an organism or community that the file does not name. It holds 3 reactions and 2 genes.

reaction | equation | compartment | EC | gene rule | PMID
D-Ribulose-5-phosphate 3-epimerase | D-Ribulose5-phosphate <=> D-Xylulose5-phosphate | cytosol | 5.1.3.1 | AAVN02000010_1_67 | -
sedoheptulose-7-phosphate:D-glyceraldehyde-3-phosphate glyceronetransferase | Glyceraldehyde3-phosphate + Sedoheptulose7-phosphate <=> D-fructose-6-phosphate + D-Erythrose4-phosphate | cytosol | 2.2.1.2 | AAVN02000007_1_19 | -
Ribulose Phosphate 3 Epimerase | L-ribulose-5-phosphate <=> L-Xylulose 5-phosphate | cytosol | 5.1.3.1 | AAVN02000010_1_67 | -

Genes: AAVN02000010_1_67, AAVN02000007_1_19